A KEGG organism pathway
Organism: Pseudomonas monteilii SB3101 (Prokaryotes > Bacteria > other Gammaproteobacteria > Pseudomonas)
Genes are placed on KEGG's reference pathway by orthology. The organism may not use every step.

[Reaction sequence 1 (genes listed for only part of it)]
Step 1: Acetyl-CoA <=> Acetoacetyl-CoA. 2 Acetyl-CoA <=> CoA + Acetoacetyl-CoA (R00238, EC 2.3.1.9). Catalysed by acetyl-CoA C-acetyltransferase: X970_01330, X970_06945, X970_15165, X970_21635.
Step 2: Acetoacetyl-CoA + Acetyl-CoA => (S)-3-Hydroxy-3-methylglutaryl-CoA. Reaction R01978. No gene is listed for this step.
Step 3: (S)-3-Hydroxy-3-methylglutaryl-CoA => Acetoacetate + Acetyl-CoA. (S)-3-Hydroxy-3-methylglutaryl-CoA <=> Acetyl-CoA + Acetoacetate (R01360, EC 4.1.3.4). Catalysed by hydroxymethylglutaryl-CoA lyase: X970_14180.
Step 4: Acetoacetate <=> (R)-3-Hydroxybutanoate. (R)-3-Hydroxybutanoate + NAD+ <=> Acetoacetate + NADH + H+ (R01361, EC 1.1.1.30). Catalysed by 3-hydroxybutyrate dehydrogenase: X970_12110.
Step 5: From the product of step 3: Acetoacetate => Acetone. Reaction R01366. No gene is listed for this step.

[Further reactions]
  4-Aminobutanoate <=> Succinate semialdehyde. 4-Aminobutanoate + 2-Oxoglutarate <=> Succinate semialdehyde + L-Glutamate (R01648, EC 2.6.1.19). Catalysed by 5-aminovalerate/4-aminobutyrate aminotransferase: X970_26860.
  Succinate semialdehyde => Succinate. Succinate semialdehyde + NAD+ + H2O <=> Succinate + NADH + H+ (R00713, EC 1.2.1.16, 1.2.1.24). Catalysed by succinate-semialdehyde dehydrogenase / glutarate-semialdehyde dehydrogenase: gabD (X970_26855); succinate-semialdehyde dehydrogenase: X970_12880.
  Succinate semialdehyde => Succinate. Succinate semialdehyde + NADP+ + H2O <=> Succinate + NADPH + H+ (R00714, EC 1.2.1.16, 1.2.1.79). Catalysed by succinate-semialdehyde dehydrogenase / glutarate-semialdehyde dehydrogenase: gabD; succinate-semialdehyde dehydrogenase: X970_12880.
  Acetoacetate <=> Acetoacetyl-CoA. Succinyl-CoA + Acetoacetate <=> Succinate + Acetoacetyl-CoA (R00410, EC 2.8.3.5). Catalysed by 3-oxoacid CoA-transferase subunit A: X970_13035; 3-oxoacid CoA-transferase subunit B: X970_13030.
  Acetoacetate => Acetoacetyl-CoA. ATP + Acetoacetate + CoA <=> AMP + Diphosphate + Acetoacetyl-CoA (R01357, EC 6.2.1.16). Catalysed by acetoacetyl-CoA synthetase: X970_12100.
  Succinate <=> Fumarate. Quinone + Succinate <=> Hydroquinone + Fumarate (R02164, EC 1.3.5.1). Catalysed by succinate dehydrogenase flavoprotein subunit: sdhA (X970_16825); succinate dehydrogenase iron-sulfur subunit: sdhB (X970_16820); succinate dehydrogenase cytochrome b subunit: X970_16835; succinate dehydrogenase membrane anchor subunit: X970_16830.
  Pyruvate => (S)-2-Acetolactate. (S)-2-Acetolactate + CO2 <=> 2 Pyruvate (R00226, EC 2.2.1.6). Catalysed by acetolactate synthase I/II/III large subunit: X970_12190, X970_19755, X970_20595, X970_21940; acetolactate synthase I/III small subunit: X970_21935.
  (R)-Acetoin <=> (R,R)-Butane-2,3-diol. (R,R)-Butane-2,3-diol + NAD+ <=> (R)-Acetoin + NADH + H+ (R02946, EC 1.1.1.4). Catalysed by (R,R)-butanediol dehydrogenase / meso-butanediol dehydrogenase / diacetyl reductase: X970_01175.
  Diacetyl => (R)-Acetoin. (R)-Acetoin + NAD+ <=> Diacetyl + NADH + H+ (R02855, EC 1.1.1.303). Catalysed by (R,R)-butanediol dehydrogenase / meso-butanediol dehydrogenase / diacetyl reductase: X970_01175.
  Butanal => Butanoyl-CoA. Butanal + CoA + NAD+ <=> Butanoyl-CoA + NADH + H+ (R01172, EC 1.2.1.10). Catalysed by acetaldehyde dehydrogenase: X970_10545, X970_10620.
  Butanoyl-CoA => Crotonoyl-CoA. Butanoyl-CoA + FAD <=> FADH2 + Crotonoyl-CoA (R01175, EC 1.3.8.1). Catalysed by butyryl-CoA dehydrogenase: X970_06950.
  Crotonoyl-CoA => Butanoyl-CoA. Butanoyl-CoA + NAD+ <=> Crotonoyl-CoA + NADH + H+ (R01171, EC 1.3.1.44). Catalysed by enoyl-[acyl-carrier protein] reductase / trans-2-enoyl-CoA reductase (NAD+): X970_21620.
  Crotonoyl-CoA <=> (S)-3-Hydroxybutanoyl-CoA. (S)-3-Hydroxybutanoyl-CoA <=> Crotonoyl-CoA + H2O (R03026, EC 4.2.1.17). Catalysed by enoyl-CoA hydratase: X970_06955, X970_12415; 3-hydroxyacyl-CoA dehydrogenase / enoyl-CoA hydratase / 3-hydroxybutyryl-CoA epimerase / enoyl-CoA isomerase: fadB (X970_06540).
  (S)-3-Hydroxybutanoyl-CoA <=> Acetoacetyl-CoA. (S)-3-Hydroxybutanoyl-CoA + NAD+ <=> Acetoacetyl-CoA + NADH + H+ (R01975, EC 1.1.1.35). Catalysed by 3-hydroxyacyl-CoA dehydrogenase / enoyl-CoA hydratase / 3-hydroxybutyryl-CoA epimerase / enoyl-CoA isomerase: fadB.
  (S)-3-Hydroxybutanoyl-CoA <=> Acetoacetyl-CoA. (S)-3-Hydroxybutanoyl-CoA + NADP+ <=> Acetoacetyl-CoA + NADPH + H+ (R01976, EC 1.1.1.157). Catalysed by 3-hydroxybutyryl-CoA dehydrogenase: X970_12425, X970_15170.
  (S)-3-Hydroxybutanoyl-CoA <=> (R)-3-Hydroxybutanoyl-CoA (R03276, EC 5.1.2.3). Catalysed by 3-hydroxyacyl-CoA dehydrogenase / enoyl-CoA hydratase / 3-hydroxybutyryl-CoA epimerase / enoyl-CoA isomerase: fadB.
  (R)-3-Hydroxybutanoyl-CoA <=> Crotonoyl-CoA. (R)-3-Hydroxybutanoyl-CoA <=> Crotonoyl-CoA + H2O (R03027, EC 4.2.1.55). Catalysed by 3-hydroxybutyryl-CoA dehydratase: X970_18655.
  (R)-3-Hydroxybutanoyl-CoA <=> Poly-beta-hydroxybutyrate. n (R)-3-Hydroxybutanoyl-CoA <=> Poly-beta-hydroxybutyrate + n CoA (R04254, EC 2.3.1.304). Catalysed by poly[(R)-3-hydroxyalkanoate] polymerase subunit PhaC: X970_23575, X970_23585.
  Maleic acid <=> Fumarate (R01087, EC 5.2.1.1). Catalysed by maleate isomerase: X970_19525.
  2-Hydroxyglutarate <=> 2-Hydroxyglutaryl-CoA. Acetyl-CoA + 2-Hydroxyglutarate <=> Acetate + 2-Hydroxyglutaryl-CoA (R04000, EC 2.8.3.12). Catalysed by glutaconate CoA-transferase, subunit A: X970_20695; glutaconate CoA-transferase, subunit B: X970_20690.
  Succinyl-CoA <=> Succinate. Succinyl-CoA + Acetate <=> Acetyl-CoA + Succinate (R10343, EC 2.8.3.18). Catalysed by succinyl-CoA:acetate CoA-transferase: X970_26445.
  meso-2,3-Butanediol <=> (S)-Acetoin. meso-2,3-Butanediol + NAD+ <=> (S)-Acetoin + NADH + H+ (R10504, EC 1.1.1.-). Catalysed by (R,R)-butanediol dehydrogenase / meso-butanediol dehydrogenase / diacetyl reductase: X970_01175.

The pathway described above: Butanoate metabolism - Pseudomonas monteilii SB3101
KEGG pathway pmot00650
Class: Metabolism > Carbohydrate metabolism
